Model Exported from COBRA Toolbox (emilpaulitz/PCM): MetaCyc:L-citrulline biosynthesis
Organism: an organism or community that the file does not name
10 reactions and 5 genes.

1. L-glutamine amidohydrolase, EC 1.4.7.1, 2.6.1.85, 6.3.4.2, 6.3.5.5
   H2O, water + Glutamine => Glutamate + Ammonia  (chloroplast)
   Genes: ATws_4_2G27940

2. L-ornithine:2-oxo-acid aminotransferase (reversible)
   Glutamate + L-glutamic => alpha-Ketoglutarate, 2-Oxoglutarate + L-Ornithine + H+, proton  (chloroplast)
   Note: Evidence and GPR from Uniprot or BRENDA

3. L-ornithine:2-oxo-acid aminotransferase
   alpha-Ketoglutarate, 2-Oxoglutarate + L-Ornithine + H+, proton => Glutamate + L-glutamic  (chloroplast)
   Note: Evidence and GPR from Uniprot or BRENDA

4. (spontaneous)
   L-glutamic => H2O, water + H+, proton + (S)-1-pyrroline-5-carboxylate  (chloroplast)

5. L-glutamine amidohydrolase, EC 1.4.7.1, 2.6.1.85, 6.3.4.2, 6.3.5.5
   H2O, water + Glutamine => Glutamate + Ammonia  (chloroplast)
   Genes: ATws_4_2G39800

6. L-glutamine amidohydrolase, EC 1.4.7.1, 2.6.1.85, 6.3.4.2, 6.3.5.5
   H2O, water + Glutamine => Glutamate + Ammonia  (chloroplast)
   Genes: ATws_4_5G13010

7. L-glutamine amidohydrolase, EC 1.4.7.1, 2.6.1.85, 6.3.4.2, 6.3.5.5
   H2O, water + Glutamine => Glutamate + Ammonia  (chloroplast)
   Genes: ATws_4_5G52030

8. (spontaneous) (reversible)
   H2O, water + H+, proton + (S)-1-pyrroline-5-carboxylate => L-glutamic  (chloroplast)

9. Carbamoyl-phosphate:L-ornithine carbamoyltransferase, EC 2.1.3.3
   L-Ornithine + Carbamoyl phosphate => Orthophosphate + L-Citrulline  (chloroplast)
   Genes: ATws_4_1G68000

10. Carbamoyl-phosphate:L-ornithine carbamoyltransferase (reversible), EC 2.1.3.3
   Orthophosphate + L-Citrulline => L-Ornithine + Carbamoyl phosphate  (chloroplast)
   Genes: ATws_4_1G68000